GCF_964249795.1 (pascalaldo/bigg_models_data): Membrane Lipid Metabolism
Organism: an organism or community that the file does not name
5 reactions and 11 genes.
The model file names no subsystems; reactions are grouped by the subsystem or pathway that their identifiers have in BiGG, VMH, KEGG or MetaCyc, so a group may be only a fragment of its pathway.

reaction | equation | compartment | EC | gene rule | PMID
ACACT1r: Acetyl-CoA C-acetyltransferase | 2 Acetyl-CoA <=> Acetoacetyl-CoA + CoA | cytosol | 2.3.1.9 | CLOINNGCF_964249795_12750 or CLOINNGCF_964249795_12755 | -
ACCOAC: Acetyl-CoA carboxylase | Acetyl-CoA + ATP + Bicarbonate => ADP + H+ + Malonyl CoA + Phosphate | cytosol | 6.4.1.2 | CLOINNGCF_964249795_08335 or CLOINNGCF_964249795_08340 or (CLOINNGCF_964249795_08325 and CLOINNGCF_964249795_08330) or (CLOINNGCF_964249795_08325 and CLOINNGCF_964249795_08335) or (CLOINNGCF_964249795_08325 and CLOINNGCF_964249795_08340) or (CLOINNGCF_964249795_08330 and CLOINNGCF_964249795_08335 and CLOINNGCF_964249795_08340) or (CLOINNGCF_964249795_00715 and CLOINNGCF_964249795_08325 and CLOINNGCF_964249795_08330 and CLOINNGCF_964249795_08335) or (CLOINNGCF_964249795_00715 and CLOINNGCF_964249795_08330 and CLOINNGCF_964249795_08335 and CLOINNGCF_964249795_08340) or (CLOINNGCF_964249795_08325 and CLOINNGCF_964249795_08330 and CLOINNGCF_964249795_08335 and CLOINNGCF_964249795_08340) | -
HACD1i: 3-hydroxyacyl-CoA dehydrogenase (acetoacetyl-CoA) | (S)-3-Hydroxybutanoyl-CoA + NAD+ => Acetoacetyl-CoA + H+ + NADH | cytosol | 1.1.1.35 | CLOINNGCF_964249795_12730 | -
ACOAD1f: Acyl-CoA dehydrogenase (butanoyl-CoA) | Butanoyl-CoA + FAD => Crotonoyl-CoA + FADH2 | cytosol | 1.3.3.6, 1.3.8.1, 1.3.8.7, 1.3.99.-, 1.3.99.3 | - | -
ACOAD1fr: Acyl-CoA dehydrogenase (butanoyl-CoA) | Crotonoyl-CoA + FADH2 => Butanoyl-CoA + FAD | cytosol | - | CLOINNGCF_964249795_12735 or CLOINNGCF_964249795_12740 or CLOINNGCF_964249795_12745 | -